Fatty acid biosynthesis in Niastella vici
Subsystem of 1703345.0 (lanl/friendlyNets), a genome-scale metabolic model of Niastella vici. It holds 32 reactions and 14 genes.
The model file names no subsystems; reactions are grouped by the subsystem or pathway that their identifiers have in BiGG, VMH, KEGG or MetaCyc, so a group may be only a fragment of its pathway.

1. (3R)-3-Hydroxybutanoyl-[acyl-carrier-protein] hydro-lyase, EC 2.3.1.85, 2.3.1.86, 4.2.1.58
   (R)-3-Hydroxyoctanoyl-[acyl-carrier protein] <=> (2E)-Octenoyl-[acp] + H2O  (cytosol)
   Genes: WP_081150966.1

2. Octanoyl-[acyl-carrier protein]:malonyl-CoA C-acyltransferase(decarboxylating, oxoacyl- and enoyl-reducing), EC 1.3.1.9, 2.3.1.86
   NADH + H+ + (2E)-Octenoyl-[acp] => Octanoyl-ACP + NAD  (cytosol)
   Genes: WP_081146474.1

3. Octanoyl-[acyl-carrier protein]:malonyl-[acyl-carrier-protein] C-acyltransferase (decarboxylating), EC 2.3.1.179, 2.3.1.180, 2.3.1.41
   Octanoyl-ACP + Malonyl-acyl-carrierprotein- => CO2 + 3-oxodecanoyl-acp + ACP  (cytosol)
   Genes: WP_081146705.1 or WP_081155972.1

4. (3R)-3-Hydroxydecanoyl-[acyl-carrier-protein]:NADP+ oxidoreductase, EC 1.1.1.100, 2.3.1.85, 2.3.1.86
   (R)-3-Hydroxydecanoyl-[acyl-carrier protein] + NADP <=> 3-oxodecanoyl-acp + NADPH + H+  (cytosol)
   Genes: WP_081145603.1

5. [Acyl-carrier-protein] acetyltransferase
   hexadecanoyl-acp + CoA + H+ <=> Palmitoyl-CoA + ACP  (cytosol)
   Genes: WP_081149716.1

6. Malonyl-CoA:[acyl-carrier-protein] S-malonyltransferase, EC 2.3.1.39, 2.3.1.85, 2.3.1.86
   H+ + Malonyl-CoA + ACP <=> CoA + Malonyl-acyl-carrierprotein-  (cytosol)
   Genes: WP_081149716.1 or WP_081146706.1

7. butyryl-[acyl-carrier protein]:malonyl-[acyl-carrier-protein] C-acyltransferase (decarboxylating), EC 2.3.1.179, 2.3.1.180, 2.3.1.41
   Butyryl-ACP + Malonyl-acyl-carrierprotein- => 3-Oxohexanoyl-[acp] + CO2 + ACP  (cytosol)
   Genes: WP_081146705.1 or WP_081155972.1

8. (3R)-3-Hydroxyhexanoyl-[acyl-carrier-protein]:NADP+ oxidoreductase, EC 1.1.1.100, 2.3.1.85, 2.3.1.86
   D-3-Hydroxyhexanoyl-[acp] + NADP <=> NADPH + 3-Oxohexanoyl-[acp]  (cytosol)
   Genes: WP_081145603.1

9. acetyl-CoA:[acyl-carrier-protein] S-acetyltransferase, EC 2.3.1.179, 2.3.1.180, 2.3.1.38
   Acetyl-CoA + ACP <=> CoA + Acetyl-ACP  (cytosol)
   Genes: WP_081146706.1

10. Acyl-[acyl-carrier-protein]:malonyl-[acyl-carrier-protein] C-acyltransferase (decarboxylating), EC 2.3.1.179, 2.3.1.180, 2.3.1.41
   Acetyl-ACP + Malonyl-acyl-carrierprotein- => CO2 + Acetoacetyl-ACP + ACP  (cytosol)
   Genes: WP_081146705.1 or WP_081155972.1

11. (3R)-3-Hydroxybutanoyl-[acyl-carrier protein]:NADP+ oxidoreductase, EC 1.1.1.100, 2.3.1.85, 2.3.1.86
   NADP + (R)-3-Hydroxybutanoyl-[acyl-carrier protein] <=> NADPH + Acetoacetyl-ACP  (cytosol)
   Genes: WP_081145603.1

12. hexanoyl-[acyl-carrier protein]:malonyl-[acyl-carrier-protein] C-acyltransferase (decarboxylating), EC 2.3.1.179, 2.3.1.180, 2.3.1.41
   Hexanoyl-ACP + H+ + Malonyl-acyl-carrierprotein- => 3-oxooctanoyl-acp + CO2 + ACP  (cytosol)
   Genes: WP_081146705.1 or WP_081155972.1

13. (3R)-3-Hydroxyoctanoyl-[acyl-carrier-protein]:NADP+ oxidoreductase, EC 1.1.1.100, 2.3.1.85, 2.3.1.86
   NADP + (R)-3-Hydroxyoctanoyl-[acyl-carrier protein] <=> NADPH + H+ + 3-oxooctanoyl-acp  (cytosol)
   Genes: WP_081145603.1

14. FabH, EC 2.3.1.180
   Acetyl-CoA + Malonyl-acyl-carrierprotein- => Acetoacetyl-ACP + CoA + CO2  (cytosol)
   Genes: WP_081149726.1 or WP_081155891.1

15. Decanoyl-[acyl-carrier protein]:malonyl-[acyl-carrier-protein] C-acyltransferase (decarboxylating), EC 2.3.1.179, 2.3.1.180, 2.3.1.41
   Decanoyl-ACP + Malonyl-acyl-carrierprotein- => 3-oxododecanoyl-acp + CO2 + ACP  (cytosol)
   Genes: WP_081146705.1 or WP_081155972.1

16. (3R)-3-Hydroxydodecanoyl-[acyl-carrier-protein]:NADP+ oxidoreductase, EC 1.1.1.100, 2.3.1.85, 2.3.1.86
   D-3-Hydroxydodecanoyl-[acp] + NADP <=> NADPH + 3-oxododecanoyl-acp  (cytosol)
   Genes: WP_081145603.1

17. dodecanoyl-[acyl-carrier-protein]:malonyl-[acyl-carrier-protein] C-acyltransferase (decarboxylating), EC 2.3.1.179, 2.3.1.180, 2.3.1.41
   Dodecanoyl-ACP + Malonyl-acyl-carrierprotein- => 3-oxotetradecanoyl-acp + CO2 + ACP  (cytosol)
   Genes: WP_081146705.1 or WP_081155972.1

18. (3R)-3-Hydroxytetradecanoyl-[acyl-carrier-protein]:NADP+ oxidoreductase, EC 1.1.1.100, 2.3.1.85, 2.3.1.86
   NADP + HMA <=> NADPH + 3-oxotetradecanoyl-acp  (cytosol)
   Genes: WP_081145603.1

19. Tetradecanoyl-[acyl-carrier protein]:malonyl-[acyl-carrier-protein] C-acyltransferase (decarboxylating), EC 2.3.1.179, 2.3.1.180, 2.3.1.41
   Myristoyl-ACP + Malonyl-acyl-carrierprotein- => CO2 + 3-oxohexadecanoyl-acp + ACP  (cytosol)
   Genes: WP_081146705.1 or WP_081155972.1

20. (3R)-3-Hydroxypalmitoyl-[acyl-carrier-protein]:NADP+ oxidoreductase, EC 1.1.1.100, 2.3.1.85, 2.3.1.86
   R-3-hydroxypalmitoyl-acyl-carrierprotein- + NADP <=> 3-oxohexadecanoyl-acp + NADPH  (cytosol)
   Genes: WP_081145603.1

21. (3R)-3-Hydroxybutanoyl-[acyl-carrier-protein] hydro-lyase, EC 4.2.1.58
   (R)-3-Hydroxybutanoyl-[acyl-carrier protein] <=> But-2-enoyl-[acyl-carrier protein] + H2O  (cytosol)
   Genes: WP_081150966.1

22. Butyryl-[acyl-carrier protein]:malonyl-CoA C-acyltransferase(decarboxylating, oxoacyl- and enoyl-reducing), EC 1.3.1.9, 2.3.1.86
   NADH + 2 H+ + But-2-enoyl-[acyl-carrier protein] => NAD + Butyryl-ACP  (cytosol)
   Genes: WP_081146474.1

23. Decanoyl-[acyl-carrier protein]:malonyl-CoA C-acyltransferase(decarboxylating, oxoacyl- and enoyl-reducing), EC 1.3.1.9, 2.3.1.86
   (2E)-Decenoyl-[acp] + NADH + 2 H+ => NAD + Decanoyl-ACP  (cytosol)
   Genes: WP_081146474.1

24. (3R)-3-Hydroxybutanoyl-[acyl-carrier-protein] hydro-lyase, EC 2.3.1.85, 2.3.1.86, 4.2.1.58
   D-3-Hydroxyhexanoyl-[acp] <=> (2E)-Hexenoyl-[acp] + H2O  (cytosol)
   Genes: WP_081150966.1

25. Hexanoyl-[acyl-carrier protein]:malonyl-CoA C-acyltransferase(decarboxylating, oxoacyl- and enoyl-reducing), EC 1.3.1.9, 2.3.1.86
   NADH + H+ + (2E)-Hexenoyl-[acp] => NAD + Hexanoyl-ACP  (cytosol)
   Genes: WP_081146474.1

26. Palmitate:CoA ligase (AMP-forming), EC 6.2.1.3
   Palmitate + ATP + CoA => PPi + AMP + H+ + Palmitoyl-CoA  (cytosol)
   Genes: WP_158085350.1 or WP_081155463.1 or WP_081145862.1

27. (3R)-3-Hydroxybutanoyl-[acyl-carrier-protein] hydro-lyase, EC 2.3.1.85, 2.3.1.86, 4.2.1.58
   D-3-Hydroxydodecanoyl-[acp] <=> H2O + (2E)-Dodecenoyl-[acp]  (cytosol)
   Genes: WP_081150966.1

28. Dodecanoyl-[acyl-carrier protein]:malonyl-CoA C-acyltransferase(decarboxylating, oxoacyl- and enoyl-reducing), EC 1.3.1.9, 2.3.1.86
   (2E)-Dodecenoyl-[acp] + NADH + 2 H+ => Dodecanoyl-ACP + NAD  (cytosol)
   Genes: WP_081146474.1

29. Acetyl-CoA:carbon-dioxide ligase (ADP-forming), EC 6.4.1.2
   ATP + Acetyl-CoA + H2CO3 => ADP + Phosphate + H+ + Malonyl-CoA  (cytosol)
   Genes: WP_081150785.1 or WP_081150087.1

30. Tetradecanoyl-[acyl-carrier protein]:malonyl-CoA C-acyltransferase(decarboxylating, oxoacyl- and enoyl-reducing), EC 1.3.1.9, 2.3.1.86
   (2E)-Tetradecenoyl-[acp] + NADH + 2 H+ => NAD + Myristoyl-ACP  (cytosol)
   Genes: WP_081146474.1

31. (3R)-3-Hydroxypalmitoyl-[acyl-carrier-protein] hydro-lyase, EC 2.3.1.85, 2.3.1.86, 4.2.1.61
   R-3-hydroxypalmitoyl-acyl-carrierprotein- <=> H2O + (2E)-Hexadecenoyl-[acp]  (cytosol)
   Genes: WP_081150966.1

32. Hexadecanoyl-[acyl-carrier protein]:malonyl-CoA C-acyltransferase(decarboxylating, oxoacyl- and enoyl-reducing), EC 1.3.1.9, 2.3.1.86
   (2E)-Hexadecenoyl-[acp] + NADH + H+ => NAD + hexadecanoyl-acp  (cytosol)
   Genes: WP_081146474.1

Genes: WP_081150966.1, WP_081146705.1, WP_081155972.1, WP_081146474.1, WP_081149726.1, WP_081155891.1, WP_081149716.1, WP_081145603.1, WP_081146706.1, WP_158085350.1, WP_081155463.1, WP_081145862.1, WP_081150785.1, WP_081150087.1